ModelinRefCondition_fprica (SystemsBioinformatics/cbmpy): Nucleotide Salvage Pathway
Organism: an organism or community that the file does not name
40 reactions.
The model file names no subsystems; reactions are grouped by the subsystem or pathway that their identifiers have in BiGG, VMH, KEGG or MetaCyc, so a group may be only a fragment of its pathway.

1. nicotinate-nucleotide adenylyltransferase reversible (NNATr), EC 2.7.7.1, 2.7.7.18
   ATP + H+ + Nicotinate D-ribonucleotide <=> Diphosphate + Deamino-NAD+  (cytosol)

2. 5'-nucleotidase (AMP) (NTD7), EC 3.1.3.5
   H2O + AMP => Phosphate + Adenosine  (cytosol)

3. purine-nucleoside phosphorylase (Adenosine) (PUNP1), EC 2.4.2.1
   Phosphate + Adenosine <=> Adenine + alpha-D-Ribose 1-phosphate  (cytosol)

4. adenine phosphoribosyltransferase (ADPT), EC 2.4.2.7, 2.4.2.8
   Adenine + 5-Phospho-alpha-D-ribose 1-diphosphate => Diphosphate + AMP  (cytosol)

5. ribonucleoside-diphosphate reductase (UDP) (RNDR4), EC 1.17.4.1
   UDP + Reduced thioredoxin => H2O + dUDP + Oxidized thioredoxin  (cytosol)

6. nucleoside-diphosphate kinase (ATP_dUDP) (NDPK6), EC 2.7.4.6
   ATP + dUDP <=> ADP + dUTP  (cytosol)

7. uridylate kinase (dUMP) (URIDK2r), EC 2.7.4.13, 2.7.4.4, 2.7.4.9
   ATP + dUMP <=> ADP + dUDP  (cytosol)

8. thymidylate synthase (TMDS), EC 2.1.1.45
   5,10-Methylenetetrahydrofolate + dUMP => 7,8-Dihydrofolate + dTMP  (cytosol)

9. dTMP kinase (DTMPK), EC 2.7.4.12, 2.7.4.13, 2.7.4.9
   ATP + dTMP <=> ADP + dTDP  (cytosol)

10. nucleoside-diphosphate kinase (ATP_dTDP) (NDPK4), EC 2.7.4.6
   ATP + dTDP <=> ADP + dTTP  (cytosol)

11. nucleoside-diphosphate kinase (ATP_UDP) (NDPK2), EC 2.7.4.6
   ATP + UDP <=> ADP + UTP  (cytosol)

12. Nucleoside triphosphate pyrophosphorylase (utp) (NTPP8), EC 3.6.1.8, 3.6.1.9
   H2O + UTP => H+ + Diphosphate + UMP  (cytosol)

13. UMP kinase (UMPK), EC 2.7.4.14, 2.7.4.22, 2.7.4.4
   ATP + UMP <=> ADP + UDP  (cytosol)

14. nucleoside-diphosphate kinase (ATP_GDP) (NDPK1), EC 2.7.4.6
   ATP + GDP <=> ADP + GTP  (cytosol)

15. pyruvate kinase(3) (PYK3), EC 2.7.1.40
   H+ + GDP + Phosphoenolpyruvate => GTP + Pyruvate  (cytosol)

16. pyruvate kinase(2) (PYK2), EC 2.7.1.40
   H+ + Phosphoenolpyruvate + UDP => Pyruvate + UTP  (cytosol)

17. guanylate cyclase (GUACYC), EC 4.6.1.1, 4.6.1.2
   GTP => Diphosphate + 3',5'-Cyclic GMP  (cytosol)

18. ADPribose diphosphatase (ADPRDP), EC 3.6.1.13
   H2O + ADPribose => 2 H+ + AMP + alpha-D-Ribose 5-phosphate  (cytosol)

19. thymidine kinase (ATP_thymidine) (TMDK1), EC 2.7.1.145, 2.7.1.21
   ATP + Thymidine => ADP + H+ + dTMP  (cytosol)

20. Nucleoside triphosphate pyrophosphorylase (itp) (NTPP9), EC 3.6.1.-, 3.6.1.8, 3.6.1.9
   ITP + H2O => IMP + Diphosphate + H+  (cytosol)

21. ribonucleoside-diphosphate reductase (GDP) (RNDR2), EC 1.17.4.1
   GDP + Reduced thioredoxin => H2O + dGDP + Oxidized thioredoxin  (cytosol)

22. nucleoside-diphosphate kinase (ATP_dGDP) (NDPK5), EC 2.7.4.6
   ATP + dGDP <=> ADP + dGTP  (cytosol)

23. Nucleoside triphosphate tripolyhydrolase (NTPTP1), EC 3.1.5.1
   H2O + dGTP => Inorganic triphosphate + Deoxyguanosine  (cytosol)

24. ribonucleoside-diphosphate reductase (ADP) (RNDR1), EC 1.17.4.1
   ADP + Reduced thioredoxin => H2O + dADP + Oxidized thioredoxin  (cytosol)

25. nucleoside-diphosphate kinase (ATP_dADP) (NDPK8), EC 2.7.4.6
   ATP + dADP <=> ADP + dATP  (cytosol)

26. cytidylate kinase (CMP) (CYTK1), EC 2.7.4.14, 2.7.4.25
   ATP + CMP <=> ADP + CDP  (cytosol)

27. nucleoside-diphosphate kinase (ATP_CDP) (NDPK3), EC 2.7.4.6
   ATP + CDP <=> ADP + CTP  (cytosol)

28. Nucleoside triphosphate pyrophosphorylase (ctp) (NTPP4), EC 3.6.1.65, 3.6.1.8, 3.6.1.9
   H2O + CTP => H+ + Diphosphate + CMP  (cytosol)

29. pyruvate kinase(4) (PYK4), EC 2.7.1.40
   H+ + CDP + Phosphoenolpyruvate => Pyruvate + CTP  (cytosol)

30. ribonucleoside-diphosphate reductase (CDP) (RNDR3), EC 1.17.4.1
   CDP + Reduced thioredoxin => H2O + dCDP + Oxidized thioredoxin  (cytosol)

31. nucleoside-diphosphate kinase (ATP_dCDP) (NDPK7), EC 2.7.4.6
   ATP + dCDP <=> ADP + dCTP  (cytosol)

32. dCTP deaminase (DCTPD), EC 3.5.4.13
   H+ + H2O + dCTP => Ammonium + dUTP  (cytosol)

33. 5'-nucleotidase (CMP) (NTD4), EC 3.1.3.5, 3.1.3.91
   H2O + CMP => Phosphate + Cytidine  (cytosol)

34. adenylate kinase (ADK1), EC 2.7.4.3
   ATP + AMP <=> 2 ADP  (cytosol)

35. Nucleoside triphosphate pyrophosphorylase (gtp) (NTPP2), EC 3.6.1.-, 3.6.1.8, 3.6.1.9
   H2O + GTP => H+ + Diphosphate + GMP  (cytosol)

36. guanylate kinase (GMP_ATP) (GK1), EC 2.7.4.8
   ATP + GMP <=> ADP + GDP  (cytosol)

37. adenylate cyclase (ADNCYC), EC 4.6.1.1
   ATP => Diphosphate + 3',5'-Cyclic AMP, Adenosine 3[-,5[-cyclic monophosphate, Cyclic adenylic acid  (cytosol)

38. AMP nucleosidase (AMPN), EC 3.2.2.4
   H2O + AMP => alpha-D-Ribose 5-phosphate + Adenine  (cytosol)

39. Cytosine deaminase (CSND), EC 3.5.4.1
   H+ + H2O + Cytosine => Ammonium + Uracil  (cytosol)

40. uracil phosphoribosyltransferase (UPPRT), EC 2.4.2.9
   5-Phospho-alpha-D-ribose 1-diphosphate + Uracil => Diphosphate + UMP  (cytosol)